Aminoacyl-tRNA biosynthesis in Odoribacter splanchnicus (strain ATCC 29572 / DSM 20712 / JCM 15291 / NCTC 10825 / 1651/6)
Subsystem of Path2Models BMID000000141734, a genome-scale metabolic model of Odoribacter splanchnicus (strain ATCC 29572 / DSM 20712 / JCM 15291 / NCTC 10825 / 1651/6). It holds 22 reactions and 46 genes.
The model assigns no subsystems; reactions are grouped by the KEGG pathway of their KEGG reaction, so a group may be only a fragment of its pathway. Arrows are two-way because the pipeline did not curate directions.

1. 10-Formyltetrahydrofolate:L-methionyl-tRNA N-formyltransferase, EC 2.1.2.9
   (6S)-5,6,7,8-tetrahydrofolate + N-formylmethionyl-tRNA(fMet) ⇌ 10-formyltetrahydrofolate(2-) + Met-tRNA(Met)  (intracellular)
   Genes: Odosp_0310
   KEGG R03940

2. L-Methionine:tRNAMet ligase (AMP-forming), EC 6.1.1.10
   H(+) + diphosphate(3-) + AMP + Met-tRNA(Met) ⇌ ATP + L-methionine zwitterion + tRNA(Met)  (intracellular)
   Genes: Odosp_3293 or MetaCyc_GI68_3353_MONOMER
   KEGG R03659

3. L-glutamate:tRNA(Glu) ligase (AMP-forming), EC 6.1.1.17, 6.1.1.24
   ATP + L-glutamate + tRNA(Glu) ⇌ diphosphate(3-) + AMP + L-glutamyl-tRNA(Glu)  (intracellular)
   Genes: Odosp_2711 or MetaCyc_GI68_2761_MONOMER
   KEGG R05578

4. L-Isoleucine:tRNA(Ile) ligase (AMP-forming), EC 6.1.1.5
   H(+) + diphosphate(3-) + AMP + L-isoleucyl-tRNA(Ile) ⇌ L-isoleucine zwitterion + ATP + tRNA(Ile)  (intracellular)
   Genes: Odosp_2483 or MetaCyc_GI68_2531_MONOMER
   KEGG R03656

5. L-Asparagine:tRNA(Asn) ligase (AMP-forming), EC 6.1.1.22
   H(+) + diphosphate(3-) + AMP + Asn-tRNA(Asn) ⇌ L-asparagine zwitterion + ATP + tRNA(Asn)  (intracellular)
   Genes: Odosp_2689 or MetaCyc_GI68_2739_MONOMER
   KEGG R03648

6. L-Histidine:tRNA(His) ligase (AMP-forming), EC 6.1.1.21
   H(+) + diphosphate(3-) + AMP + L-histidyl-tRNA(His) ⇌ L-histidine zwitterion + ATP + tRNA(His)  (intracellular)
   Genes: Odosp_1865 or MetaCyc_GI68_1890_MONOMER
   KEGG R03655

7. L-Phenylalanine:tRNA(Ala) ligase (AMP-forming), EC 6.1.1.20
   H(+) + diphosphate(3-) + AMP + L-phenylalanyl-tRNA(Phe) ⇌ ATP + tRNA(Phe) + L-phenylalanine  (intracellular)
   Genes: Odosp_0841 or Odosp_2638 or MetaCyc_GI68_846_MONOMER or MetaCyc_GI68_2687_MONOMER
   KEGG R03660

8. L-Arginine:tRNA(Arg) ligase (AMP-forming), EC 6.1.1.19
   2 H(+) + diphosphate(3-) + AMP + Arg-tRNA(Arg) ⇌ ATP + L-argininium(1+) + tRNA(Arg)  (intracellular)
   Genes: Odosp_0594 or MetaCyc_GI68_597_MONOMER
   KEGG R03646

9. L-Glutamine:tRNA(Gln) ligase (AMP-forming), EC 6.1.1.18
   H(+) + diphosphate(3-) + AMP + Gln-tRNA(Gln) ⇌ ATP + L-glutamine zwitterion + tRNA(Gln)  (intracellular)
   Genes: Odosp_2134 or MetaCyc_GI68_2177_MONOMER
   KEGG R03652

10. L-Cysteine:tRNA(Cys) ligase (AMP-forming), EC 6.1.1.16
   H(+) + ATP + L-cysteine zwitterion + tRNA(Cys) ⇌ diphosphate(3-) + AMP + L-cysteinyl-tRNA(Cys)  (intracellular)
   Genes: Odosp_2897 or MetaCyc_GI68_2951_MONOMER
   KEGG R03650

11. glycine:tRNA(Gly) ligase (AMP-forming), EC 6.1.1.14
   H(+) + diphosphate(3-) + AMP + glycyl-tRNA(Gly) ⇌ glycine + ATP + tRNA(Gly)  (intracellular)
   Genes: Odosp_2380 or MetaCyc_GI68_2428_MONOMER
   KEGG R03654

12. L-Aspartate:tRNA(Asp) ligase (AMP-forming), EC 6.1.1.12, 6.1.1.23
   ATP + L-aspartate(1-) + tRNA(Asp) ⇌ diphosphate(3-) + AMP + L-aspartyl-tRNA(Asn)  (intracellular)
   Genes: Odosp_2859 or MetaCyc_GI68_2913_MONOMER
   KEGG R05577

13. L-Serine:tRNA(Ser) ligase (AMP-forming), EC 6.1.1.11
   H(+) + diphosphate(3-) + AMP + L-seryl-tRNA(Ser) ⇌ ATP + L-serine + tRNA(Ser)  (intracellular)
   Genes: Odosp_0427 or MetaCyc_GI68_430_MONOMER
   KEGG R03662

14. L-serine:tRNASec ligase (AMP-forming), EC 6.1.1.11
   H(+) + ATP + L-serine + tRNA(Sec) ⇌ diphosphate(3-) + AMP + L-seryl-tRNA(Sec)  (intracellular)
   Genes: Odosp_0427 or MetaCyc_GI68_430_MONOMER
   KEGG R08218

15. L-Valine:tRNAVal ligase (AMP-forming), EC 6.1.1.9
   H(+) + diphosphate(3-) + AMP + L-valyl-tRNA(Val) ⇌ L-valine zwitterion + ATP + tRNA(Val)  (intracellular)
   Genes: Odosp_1879 or MetaCyc_GI68_1904_MONOMER
   KEGG R03665

16. L-Alanine:tRNA(Ala) ligase (AMP-forming), EC 6.1.1.7
   H(+) + diphosphate(3-) + AMP + Ala-tRNA(Ala) ⇌ ATP + L-alanine zwitterion + tRNA(Ala)  (intracellular)
   Genes: Odosp_1874 or MetaCyc_GI68_1899_MONOMER
   KEGG R03038

17. L-Lysine:tRNALys ligase (AMP-forming), EC 6.1.1.6
   H(+) + ATP + L-lysinium(1+) + MNXM95609 ⇌ diphosphate(3-) + AMP + L-lysyl-tRNA(Lys)  (intracellular)
   Genes: Odosp_1680 or MetaCyc_GI68_1700_MONOMER
   KEGG R03658

18. L-Leucine:tRNA(Leu) ligase (AMP-forming), EC 6.1.1.4
   H(+) + diphosphate(3-) + AMP + Leu-tRNA(Leu) ⇌ L-leucine zwitterion + ATP + tRNA(Leu)  (intracellular)
   Genes: Odosp_2649 or MetaCyc_GI68_2698_MONOMER
   KEGG R03657

19. L-Threonine:tRNA(Thr) ligase (AMP-forming), EC 6.1.1.3
   H(+) + diphosphate(3-) + AMP + L-threonyl-tRNA(Thr) ⇌ L-threonine zwitterion + ATP + tRNA(Thr)  (intracellular)
   Genes: Odosp_0403 or MetaCyc_GI68_676_MONOMER or MetaCyc_GI68_406_MONOMER
   KEGG R03663

20. L-Tryptophan -tRNA(Trp) ligase (AMP-forming), EC 6.1.1.2
   H(+) + diphosphate(3-) + AMP + L-tryptophyl-tRNA(Trp) ⇌ ATP + tRNA(Trp) + L-tryptophan zwitterion  (intracellular)
   Genes: Odosp_0139 or MetaCyc_GI68_140_MONOMER
   KEGG R03664

21. L-Tyrosine:tRNA(Tyr) ligase (AMP-forming), EC 6.1.1.1
   H(+) + diphosphate(3-) + AMP + L-tyrosyl-tRNA(Tyr) ⇌ ATP + L-tyrosine zwitterion + tRNA(Tyr)  (intracellular)
   Genes: Odosp_2861 or MetaCyc_GI68_2915_MONOMER
   KEGG R02918

22. L-proline:tRNA(Pro) ligase (AMP-forming), EC 6.1.1.15
   H(+) + diphosphate(3-) + AMP + L-prolyl-tRNA(Pro) ⇌ L-proline + ATP + tRNA(Pro)  (intracellular)
   Genes: Odosp_1112 or MetaCyc_GI68_22_MONOMER or MetaCyc_GI68_3719_MONOMER or MetaCyc_GI68_1122_MONOMER
   KEGG R03661